One subsystem of EL (cumbof/muODE), a genome-scale metabolic model of an organism or community that the file does not name: 3 reactions and 1 gene.

1. Acetaldehyde:NADP+ oxidoreductase, EC 1.2.1.4
   H2O + NADP + Acetaldehyde → 2 H+ + NADPH + Acetate  (cytosol)
   Genes: CP001726_1_1834

2. 6-Oxohexanoate:NADP oxidoreductase, EC 1.2.1.4
   H2O + NADP + 6-Oxohexanoate ⇌ 2 H+ + NADPH + Adipate  (cytosol)
   Genes: CP001726_1_1834

3. Chloroacetaldehyde:NAD+ oxidoreductase, EC 1.2.1.3
   H2O + NAD + 2-Chloroethanal ⇌ 2 H+ + NADH + Chloroacetic acid  (cytosol)
   Genes: CP001726_1_1834

Subsystem: 1,2-dichloroethane degradation